One subsystem of KBase model GCF_001653755.1, a genome-scale metabolic model of Dokdonia donghaensis DSW-1: 4 reactions and 4 genes.
The model file names no subsystems; reactions are grouped by the subsystem or pathway that their identifiers have in BiGG, VMH, KEGG or MetaCyc, so a group may be only a fragment of its pathway.

1. Biotin synthase, EC 2.8.1.6
   S-Adenosyl-L-methionine + S + Dethiobiotin → L-Methionine + H+ + BIOT + 5'-Deoxyadenosine  (cytosol)
   Genes: I597_RS01945

2. thiazole phosphate synthesis
   ATP + L-Tyrosine + L-Cysteine + 1-deoxy-D-xylulose5-phosphate → H2O + CO2 + PPi + AMP + L-Alanine + 2 H+ + 4-Methyl-5--2-phosphoethyl-thiazole + 4-Hydroxy-benzylalcohol  (cytosol)
   Genes: I597_RS01275 and I597_RS11010 and I597_RS08060

3. S-adenosylmethione:2-demethylmenaquinone methyltransferase
   S-Adenosyl-L-methionine + 2-Demethylmenaquinone 8 → S-Adenosyl-homocysteine + H+ + Menaquinone 8  (cytosol)

4. 4-amino-2-methyl-5-phosphomethylpyrimidine synthetase
   H2O + NAD + AIR → NADH + 2 Formate + 4 H+ + 4-Amino-5-phosphomethyl-2-methylpyrimidine  (cytosol)

Subsystem: Cofactor and Prosthetic Group Biosynthesis